One subsystem of agita_genomic (mishakula-group/Dechloromonas_agitata_GSM), a genome-scale metabolic model of an organism or community that the file does not name: 19 reactions and 7 genes.

- Phosphate-c0 + Acetyl-CoA-c0 ⇌ CoA-c0 + Acetylphosphate-c0 in the cytosol. acetyl-CoA:phosphate acetyltransferase (EC 2.3.1.8), encoded by NZ_KI912532_1_1566475_1565681 or NZ_KI912532_1_1933985_1933194. KEGG R00230; MetaNetX MNXR103319.
- ATP-c0 + Acetate-c0 ⇌ ADP-c0 + Acetylphosphate-c0 in the cytosol. ATP:acetate phosphotransferase (EC 2.7.2.15, 2.7.2.1), encoded by NZ_KI912532_1_1583957_1585129 or NZ_KI912532_1_1933116_1931956 or NZ_KI912532_1_2188128_2186944. KEGG R00315; MetaNetX MNXR95269.
- ATP-c0 + Propionate ⇌ ADP-c0 + Propionyl phosphate-c0 in the cytosol. ATP:propanoate phosphotransferase (EC 2.7.2.15, 2.7.2.1), encoded by NZ_KI912532_1_1583957_1585129 or NZ_KI912532_1_1933116_1931956 or NZ_KI912532_1_2188128_2186944. KEGG R01353; MetaNetX MNXR106946.
- NAD-c0 + Ethanol-c0 ⇌ H+-c0 + NADH-c0 + Acetaldehyde-c0 in the cytosol. ethanol:NAD+ oxidoreductase (EC 1.1.1.1), encoded by NZ_KI912532_1_1578478_1579611. KEGG R00754; MetaNetX MNXR95725.
- NAD-c0 + Retinol-c0 ⇌ H+-c0 + NADH-c0 + Retinal-c0 in the cytosol. retinol:NAD+ oxidoreductase (EC 1.1.1.1), encoded by NZ_KI912532_1_1578478_1579611. KEGG R02124; MetaNetX MNXR103439.
- H+-c0 + NADH-c0 + Propanal-c0 ⇌ NAD-c0 + Optal-c0 in the cytosol. Propane-1,3-diol:NAD+ 1-oxidoreductase (EC 1.1.1.202), encoded by NZ_KI912532_1_1578478_1579611. KEGG R02377; MetaNetX MNXR95727.
- NAD-c0 + Glycerol-c0 → H+-c0 + NADH-c0 + D-Glyceraldehyde-c0 in the cytosol. Glycerol:NAD+ oxidoreductase (EC 1.1.1.21, 1.1.1.139), encoded by NZ_KI912532_1_1578478_1579611 or NZ_KI912532_1_2258826_2259962. KEGG R01036; MetaNetX MNXR95709. Closed in the default model.
- NAD-c0 + 2-phenylethanol-c0 ⇌ H+-c0 + NADH-c0 + alpha-Tolualdehyde-c0 in the cytosol. Phenylethylalcohol:NAD+ oxidoreductase (EC 1.1.1.1), encoded by NZ_KI912532_1_1578478_1579611. KEGG R02611; MetaNetX MNXR95722.
- NAD-c0 + Tyrosol ⇌ H+-c0 + NADH-c0 + 4-Hydroxyphenylacetaldehyde-c0 in the cytosol. 4-Hydroxyphenylethanol:NAD+ oxidoreductase (EC 1.1.1.1), encoded by NZ_KI912532_1_1578478_1579611. KEGG R04304; MetaNetX MNXR108795.
- NAD-c0 + 5beta-Cholestane-3alpha,7alpha,26-triol ⇌ H+-c0 + NADH-c0 + 3alpha,7alpha-Dihydroxy-5beta-cholestan-26-al in the cytosol. rxn03282 (EC 1.1.1.1), encoded by NZ_KI912532_1_1578478_1579611. KEGG R04805; MetaNetX MNXR109129.
- NAD-c0 + 3,4-Dihydroxyphenylethyleneglycol-c0 ⇌ H+-c0 + NADH-c0 + 3,4-Dihydroxymandelaldehyde-c0 in the cytosol. 3,4-dihydroxyphenylethyleneglycol:NAD+ oxidoreductase (EC 1.1.1.1), encoded by NZ_KI912532_1_1578478_1579611. KEGG R04880; MetaNetX MNXR94833.
- NAD-c0 + Isoamyl alcohol-c0 ⇌ H+-c0 + NADH-c0 + 3-Methylbutanal-c0 in the cytosol. 3-Methylbutanol:NAD(P) oxidoreductase (EC 1.1.1.1), encoded by NZ_KI912532_1_1578478_1579611. MetaNetX MNXR95720.
- NAD-c0 + 1-Naphthalenemethanol ⇌ H+-c0 + NADH-c0 + 1-Naphthaldehyde in the cytosol. 1-hydroxymethylnaphthalene:NAD+ oxidoreductase (EC 1.1.1.1), encoded by NZ_KI912532_1_1578478_1579611. KEGG R06917; MetaNetX MNXR110642.
- NAD-c0 + (2-Naphthyl)methanol ⇌ H+-c0 + NADH-c0 + 2-Naphthaldehyde in the cytosol. (2-naphthyl)methanol:NAD+ oxidoreductase (EC 1.1.1.1), encoded by NZ_KI912532_1_1578478_1579611. KEGG R06927; MetaNetX MNXR110652.
- H+-c0 + NADH-c0 + Aldophosphamide ⇌ NAD-c0 + Alcophosphamide in the cytosol. alcophosphamide:NAD+ oxidoreductase (EC 1.1.1.1), encoded by NZ_KI912532_1_1578478_1579611. KEGG R08281; MetaNetX MNXR111836.
- NAD-c0 + 2-Phenyl-1,3-propanediol monocarbamate ⇌ H+-c0 + NADH-c0 + 3-Carbamoyl-2-phenylpropionaldehyde in the cytosol. 2-phenyl-1,3-propanediol monocarbamate:NAD+ oxidoreductase (EC 1.1.1.1), encoded by NZ_KI912532_1_1578478_1579611. KEGG R08306; MetaNetX MNXR111858.
- NAD-c0 + 4-Hydroxy-5-phenyltetrahydro-1,3-oxazin-2-one ⇌ H+-c0 + NADH-c0 + 5-Phenyl-1,3-oxazinane-2,4-dione in the cytosol. 4-hydroxy-5-phenyltetrahydro-1,3-oxazin-2-one:NAD+ oxidoreductase (EC 1.1.1.1), encoded by NZ_KI912532_1_1578478_1579611. KEGG R08310; MetaNetX MNXR111862.
- NAD-c0 + trans-3-Chloro-2-propene-1-ol ⇌ H+-c0 + NADH-c0 + 3-Chloroallyl aldehyde in the cytosol. trans-3-Chloro-2-propene-1-ol:NAD+ oxidoreductase (EC 1.1.1.1), encoded by NZ_KI912532_1_1578478_1579611. KEGG R05233; MetaNetX MNXR109409.
- NAD-c0 + cis-3-Chloro-2-propene-1-ol ⇌ H+-c0 + NADH-c0 + cis-3-Chloroallyl aldehyde in the cytosol. cis-3-Chloro-2-propene-1-ol:NAD+ oxidoreductase (EC 1.1.1.1), encoded by NZ_KI912532_1_1578478_1579611. KEGG R05234; MetaNetX MNXR109410.

Subsystem: ethanolamine utilization